pyruvate fermentation to butanoate in an organism or community that the file does not name
Subsystem of SGB_006 (petemeng/metagenomics-best-practices), a genome-scale metabolic model of an organism or community that the file does not name. It holds 44 reactions and 5 genes.

1. Succinyl-CoA:acetyl-CoA C-acyltransferase (rxn00598_c0), EC 2.3.1.16, 2.3.1.9
   CoA + 3-Oxoadipyl-CoA => Acetyl-CoA + Succinyl-CoA  (cytosol)
   Genes: SGB_006__k141_11531_14 or SGB_006__k141_28421_6 or SGB_006__k141_57097_2

2. Acetyl-CoA:acetyl-CoA C-acetyltransferase (rxn00178_c0), EC 2.3.1.16, 2.3.1.9
   2 Acetyl-CoA <=> CoA + Acetoacetyl-CoA  (cytosol)
   Genes: SGB_006__k141_11531_14 or SGB_006__k141_28421_6 or SGB_006__k141_57097_2

3. (S)-3-Hydroxybutanoyl-CoA:NAD+ oxidoreductase (rxn01451_c0), EC 1.1.1.35
   NAD + (S)-3-Hydroxybutyryl-CoA <=> H+ + NADH + Acetoacetyl-CoA  (cytosol)
   Genes: SGB_006__k141_11531_13 or SGB_006__k141_6409_2

4. acetyl-CoA:propanoyl-CoA 2-C-acetyltransferase (rxn00676_c0), EC 2.3.1.16, 2.3.1.9
   Acetyl-CoA + Propionyl-CoA <=> CoA + 2-Methylacetoacetyl-CoA  (cytosol)
   Genes: SGB_006__k141_11531_14 or SGB_006__k141_28421_6 or SGB_006__k141_57097_2

5. butanoyl-CoA:acetyl-CoA C-butanoyltransferase (rxn00874_c0), EC 2.3.1.16, 2.3.1.9
   Acetyl-CoA + Butyryl-CoA <=> CoA + 3-Oxohexanoyl-CoA  (cytosol)
   Genes: SGB_006__k141_11531_14 or SGB_006__k141_28421_6 or SGB_006__k141_57097_2

6. (S)-Hydroxyhexanoyl-CoA:NAD+ oxidoreductase (rxn03249_c0), EC 1.1.1.35
   NAD + (S)-Hydroxyhexanoyl-CoA <=> H+ + NADH + 3-Oxohexanoyl-CoA  (cytosol)
   Genes: SGB_006__k141_11531_13 or SGB_006__k141_6409_2

7. Octanoyl-CoA:acetyl-CoA C-acyltransferase (rxn02680_c0), EC 2.3.1.16, 2.3.1.9
   Acetyl-CoA + Octanoyl-CoA <=> CoA + 3-Oxodecanoyl-CoA  (cytosol)
   Genes: SGB_006__k141_11531_14 or SGB_006__k141_28421_6 or SGB_006__k141_57097_2

8. (S)-Hydroxydecanoyl-CoA:NAD+ oxidoreductase (rxn03244_c0), EC 1.1.1.35
   NAD + (S)-Hydroxydecanoyl-CoA <=> H+ + NADH + 3-Oxodecanoyl-CoA  (cytosol)
   Genes: SGB_006__k141_11531_13 or SGB_006__k141_6409_2

9. myristoyl-CoA:acetylCoA C-myristoyltransferase (rxn02804_c0), EC 2.3.1.16, 2.3.1.9
   Acetyl-CoA + Myristoyl-CoA <=> CoA + 3-Oxopalmitoyl-CoA  (cytosol)
   Genes: SGB_006__k141_11531_14 or SGB_006__k141_28421_6 or SGB_006__k141_57097_2

10. (S)-3-Hydroxyhexadecanoyl-CoA:NAD+ oxidoreductase (rxn03239_c0), EC 1.1.1.35
   NAD + (S)-3-Hydroxyhexadecanoyl-CoA <=> H+ + NADH + 3-Oxopalmitoyl-CoA  (cytosol)
   Genes: SGB_006__k141_11531_13 or SGB_006__k141_6409_2

11. Decanoyl-CoA:acetyl-CoA C-acyltransferase (rxn03243_c0), EC 2.3.1.16, 2.3.1.9
   Acetyl-CoA + Decanoyl-CoA <=> CoA + 3-Oxododecanoyl-CoA  (cytosol)
   Genes: SGB_006__k141_11531_14 or SGB_006__k141_28421_6 or SGB_006__k141_57097_2

12. (S)-3-Hydroxydodecanoyl-CoA:NAD+ oxidoreductase (rxn03242_c0), EC 1.1.1.35
   NAD + (S)-3-Hydroxydodecanoyl-CoA <=> H+ + NADH + 3-Oxododecanoyl-CoA  (cytosol)
   Genes: SGB_006__k141_11531_13 or SGB_006__k141_6409_2

13. Hexanoyl-CoA:acetyl-CoA C-acyltransferase (rxn03248_c0), EC 2.3.1.16, 2.3.1.9
   Acetyl-CoA + Hexanoyl-CoA <=> CoA + 3-Oxooctanoyl-CoA  (cytosol)
   Genes: SGB_006__k141_11531_14 or SGB_006__k141_28421_6 or SGB_006__k141_57097_2

14. (S)-Hydroxyoctanoyl-CoA:NAD+ oxidoreductase (rxn03246_c0), EC 1.1.1.35
   NAD + (S)-Hydroxyoctanoyl-CoA <=> H+ + NADH + 3-Oxooctanoyl-CoA  (cytosol)
   Genes: SGB_006__k141_11531_13 or SGB_006__k141_6409_2

15. rxn03796 (rxn03796_c0), EC 2.3.1.16, 2.3.1.9
   CoA + Benzoyl acetyl-CoA <=> H+ + Acetyl-CoA + Benzoyl-CoA  (cytosol)
   Genes: SGB_006__k141_11531_14 or SGB_006__k141_28421_6 or SGB_006__k141_57097_2

16. Acyl-CoA:acetyl-CoA C-acyltransferase (rxn05831_c0), EC 2.3.1.16, 2.3.1.9
   Acetyl-CoA + Acyl-CoA <=> CoA + 3-Oxoacyl-CoA  (cytosol)
   Genes: SGB_006__k141_11531_14 or SGB_006__k141_28421_6 or SGB_006__k141_57097_2

17. (3S)-3-Hydroxyacyl-CoA:NAD+ oxidoreductase (rxn06037_c0), EC 1.1.1.35
   NAD + (S)-3-Hydroxyacyl-CoA <=> H+ + NADH + 3-Oxoacyl-CoA  (cytosol)
   Genes: SGB_006__k141_11531_13 or SGB_006__k141_6409_2

18. Lauroyl-CoA:acetyl-CoA C-acyltransferase (rxn06510_c0), EC 2.3.1.16, 2.3.1.9
   Acetyl-CoA + Lauroyl-CoA <=> CoA + 3-Oxotetradecanoyl-CoA  (cytosol)
   Genes: SGB_006__k141_11531_14 or SGB_006__k141_28421_6 or SGB_006__k141_57097_2

19. (S)-3-Hydroxytetradecanoyl-CoA:NAD+ oxidoreductase (rxn06777_c0), EC 1.1.1.35
   H+ + NADH + 3-Oxotetradecanoyl-CoA => NAD + (S)-3-Hydroxytetradecanoyl-CoA  (cytosol)
   Genes: SGB_006__k141_11531_13 or SGB_006__k141_6409_2

20. rxn07681 (rxn07681_c0), EC 2.3.1.16, 2.3.1.9
   Acetyl-CoA + OPC6-CoA <=> CoA + 3-Oxo-OPC8-CoA  (cytosol)
   Genes: SGB_006__k141_11531_14 or SGB_006__k141_28421_6 or SGB_006__k141_57097_2

21. rxn07680 (rxn07680_c0), EC 1.1.1.35
   NAD + 3-Hydroxy-OPC8-CoA <=> H+ + NADH + 3-Oxo-OPC8-CoA  (cytosol)
   Genes: SGB_006__k141_11531_13 or SGB_006__k141_6409_2

22. rxn07685 (rxn07685_c0), EC 2.3.1.16, 2.3.1.9
   Acetyl-CoA + OPC4-CoA <=> CoA + 3-Oxo-OPC6-CoA  (cytosol)
   Genes: SGB_006__k141_11531_14 or SGB_006__k141_28421_6 or SGB_006__k141_57097_2

23. rxn07684 (rxn07684_c0), EC 1.1.1.35
   NAD + 3-Hydroxy-OPC6-CoA <=> H+ + NADH + 3-Oxo-OPC6-CoA  (cytosol)
   Genes: SGB_006__k141_11531_13 or SGB_006__k141_6409_2

24. rxn07689 (rxn07689_c0), EC 2.3.1.16, 2.3.1.9
   Acetyl-CoA + (+)-7-Isojasmonic acid CoA <=> CoA + 3-Oxo-OPC4-CoA  (cytosol)
   Genes: SGB_006__k141_11531_14 or SGB_006__k141_28421_6 or SGB_006__k141_57097_2

25. rxn07688 (rxn07688_c0), EC 1.1.1.35
   NAD + 3-Hydroxy-OPC4-CoA <=> H+ + NADH + 3-Oxo-OPC4-CoA  (cytosol)
   Genes: SGB_006__k141_11531_13 or SGB_006__k141_6409_2

26. rxn07727 (rxn07727_c0), EC 2.3.1.16, 2.3.1.9
   Acetyl-CoA + (4Z,7Z,10Z,13Z,16Z,19Z)-Docosahexaenoyl-CoA <=> CoA + (6Z,9Z,12Z,15Z,18Z,21Z)-3-Oxotetracosahexa-6,9,12,15,18,21-enoyl-CoA  (cytosol)
   Genes: SGB_006__k141_11531_14 or SGB_006__k141_28421_6 or SGB_006__k141_57097_2

27. rxn07743 (rxn07743_c0), EC 2.3.1.16, 2.3.1.9
   Acetyl-CoA + (4Z,7Z,10Z,13Z,16Z)-Docosapentaenoyl-CoA <=> CoA + (6Z,9Z,12Z,15Z,18Z)-3-Oxotetracosapenta-6,9,12,15,18-enoyl-CoA  (cytosol)
   Genes: SGB_006__k141_11531_14 or SGB_006__k141_28421_6 or SGB_006__k141_57097_2

28. 7-methyl-3-oxo-6-octenoyl-CoA:acetyl-CoA C-acyltransferase (rxn07880_c0), EC 2.3.1.16, 2.3.1.9
   CoA + 7-Methyl-3-oxo-6-octenoyl-CoA <=> Acetyl-CoA + 5-Methylhex-4-enoyl-CoA  (cytosol)
   Genes: SGB_006__k141_11531_14 or SGB_006__k141_28421_6 or SGB_006__k141_57097_2

29. 3-methylcrotonyl-CoA:acetyl-CoA C-acyltransferase (rxn07884_c0), EC 2.3.1.16, 2.3.1.9
   CoA + 5-Methyl-3-oxo-4-hexenoyl-CoA <=> H+ + Acetyl-CoA + Dimethylacryloyl-CoA  (cytosol)
   Genes: SGB_006__k141_11531_14 or SGB_006__k141_28421_6 or SGB_006__k141_57097_2

30. ATP:butanoate 1-phosphotransferase (rxn01236_c0), EC 2.7.2.7, 2.7.2.1, 2.7.2.15, 2.7.2.14
   ATP + Butyrate <=> ADP + Butanoylphosphate  (cytosol)

31. (S)-3-Hydroxybutanoyl-CoA hydro-lyase (rxn02167_c0), EC 4.2.1.55
   (S)-3-Hydroxybutyryl-CoA <=> H2O + Crotonyl-CoA  (cytosol)

32. (3R)-3-Hydroxybutanoyl-CoA hydro-lyase (rxn02168_c0), EC 4.2.1.55
   (R)-3-Hydroxybutanoyl-CoA <=> H2O + Crotonyl-CoA  (cytosol)

33. rxn03874 (rxn03874_c0), EC 4.2.1.55
   H2O + H+ + Crotonyl-CoA <=> 3-Hydroxybutanoyl-CoA  (cytosol)

34. ATP:branched-chain-fatty-acid 1-phosphotransferase (rxn02812_c0), EC 2.7.2.7, 2.7.2.1, 2.7.2.15, 2.7.2.14
   H+ + ATP + Isobutyrate <=> ADP + 2-Methylpropionyl phosphate  (cytosol)

35. 3alpha,7alpha,24-trihydroxy-5beta-cholestanoyl-CoA:NAD+ oxidoreductase (rxn03287_c0), EC 1.1.1.35
   NAD + 3alpha,7alpha,24-Trihydroxy-5beta-cholestanoyl-CoA <=> H+ + NADH + 3alpha,7alpha-Dihydroxy-5beta-24-oxocholestanoyl-CoA  (cytosol)
   Genes: SGB_006__k141_11531_13 or SGB_006__k141_6409_2

36. acetyl-CoA C-acyltransferase, putative / 3-ketoacyl-CoA thiolase, putative (rxn03288_c0), EC 2.3.1.16, 2.3.1.9
   CoA + 3alpha,7alpha-Dihydroxy-5beta-24-oxocholestanoyl-CoA => Propionyl-CoA + Chenodeoxyglycocholoyl-CoA  (cytosol)
   Genes: SGB_006__k141_11531_14 or SGB_006__k141_28421_6 or SGB_006__k141_57097_2

37. 3alpha,7alpha,12alpha,24-tetrahydroxy-5beta-cholestanoyl-CoA:NAD+ oxidoreductase (rxn03289_c0), EC 1.1.1.35
   NAD + 3alpha,7alpha,12alpha,24-Tetrahydroxy-5beta-cholestanoyl-CoA <=> H+ + NADH + 3alpha,7alpha,12alpha-Trihydroxy-5beta-24-oxocholestanoyl-CoA  (cytosol)
   Genes: SGB_006__k141_11531_13 or SGB_006__k141_6409_2

38. 3alpha,7alpha,12alpha,24-tetrahydroxy-5beta-cholestanoyl-CoA:NAD+ oxidoreductase (rxn15495_c0), EC 1.1.1.35
   NAD + (24R,25R)-3alpha,7alpha,12alpha,24-Tetrahydroxy-5beta-cholestan-26- oyl-CoA <=> H+ + NADH + 3alpha,7alpha,12alpha-Trihydroxy-5beta-24-oxocholestanoyl-CoA  (cytosol)
   Genes: SGB_006__k141_11531_13 or SGB_006__k141_6409_2

39. (3S)-3-Hydroxyacyl-CoA:NAD+ oxidoreductase (rxn03860_c0), EC 1.1.1.35
   NAD + (Hydroxymethylphenyl)succinyl-CoA <=> H+ + NADH + Benzoylsuccinyl-CoA  (cytosol)
   Genes: SGB_006__k141_11531_13 or SGB_006__k141_6409_2

40. (S)-3-hydroxyacyl-CoA:NAD+ oxidoreductase (rxn04750_c0), EC 1.1.1.35
   H+ + NADH + 3-Oxoadipyl-CoA => NAD + (3S)-3-Hydroxyadipyl-CoA  (cytosol)
   Genes: SGB_006__k141_11531_13 or SGB_006__k141_6409_2

41. 3-hydroxy-5-methylhex-4-enoyl-CoA:NAD+ oxidoreductase (rxn07883_c0), EC 1.1.1.35
   NAD + 3-Hydroxy-5-methylhex-4-enoyl-CoA <=> H+ + NADH + 5-Methyl-3-oxo-4-hexenoyl-CoA  (cytosol)
   Genes: SGB_006__k141_11531_13 or SGB_006__k141_6409_2

42. 3-hydroxyacyl-CoA dehydrogenase (3-oxooctadecanoyl-CoA) (rxn08700_c0), EC 1.1.1.35
   NAD + (S)-3-Hydroxyoctadecanoyl-CoA => H+ + NADH + 3-Oxostearoyl-CoA  (cytosol)
   Genes: SGB_006__k141_11531_13 or SGB_006__k141_6409_2

43. 3-ketoacyl-CoA thiolase (rxn08767_c0), EC 2.3.1.16, 2.3.1.9
   CoA + 3-Oxostearoyl-CoA => H+ + Acetyl-CoA + Palmitoyl-CoA  (cytosol)
   Genes: SGB_006__k141_11531_14 or SGB_006__k141_28421_6 or SGB_006__k141_57097_2

44. 3-Hydroxy-2-methylpropanoate:NAD+ oxidoreductase (rxn15510_c0), EC 1.1.1.35
   NAD + (2R)-3-hydroxy-2-methylpropanoate <=> H+ + NADH + (2S)-2-methyl-3-oxopropanoate  (cytosol)
   Genes: SGB_006__k141_11531_13 or SGB_006__k141_6409_2